Butirosin and neomycin biosynthesis in Methylacidiphilum infernorum (isolate V4)
Subsystem of Path2Models BMID000000142022, a genome-scale metabolic model of Methylacidiphilum infernorum (isolate V4). It holds 1 reaction and 1 gene.
The model assigns no subsystems; reactions are grouped by the KEGG pathway of their KEGG reaction, so a group may be only a fragment of its pathway. Arrows are two-way because the pipeline did not curate directions.

1. ATP:D-glucose 6-phosphotransferase, EC 2.7.1.1, 2.7.1.2
   H(+) + beta-D-glucose 6-phosphate(2-) + ADP <-> ATP + D-glucopyranose  (intracellular)
   Genes: Minf_2003
   KEGG R00299